A KEGG organism pathway
Organism: Mycolicibacterium gilvum PYR-GCK (Prokaryotes > Bacteria > Actinomycetota > Mycolicibacterium)
The steps and any description are KEGG's general ones. This genome's genes are matched to them by orthology.

## Reaction sequence 1
Step 1: Acetyl-[acyl-carrier protein] + Malonyl-[acyl-carrier protein] => Acetoacetyl-[acp]. Acetyl-[acyl-carrier protein] + Malonyl-[acyl-carrier protein] <=> Acetoacetyl-[acp] + CO2 + Acyl-carrier protein (R04355, EC 2.3.1.-). Catalysed by fatty acid synthase, bacteria type: Mflv_2532.
Step 2: Acetoacetyl-[acp] => (3R)-3-Hydroxybutanoyl-[acyl-carrier protein]. (3R)-3-Hydroxybutanoyl-[acyl-carrier protein] + NADP+ <=> Acetoacetyl-[acp] + NADPH + H+ (R04533, EC 1.1.1.100, 2.3.1.-). Catalysed by 3-oxoacyl-[acyl-carrier protein] reductase: Mflv_0412, Mflv_1235, Mflv_1832, Mflv_2071, Mflv_2424, Mflv_4369; fatty acid synthase, bacteria type: Mflv_2532.
Step 3: (3R)-3-Hydroxybutanoyl-[acyl-carrier protein] => But-2-enoyl-[acyl-carrier protein]. (3R)-3-Hydroxybutanoyl-[acyl-carrier protein] <=> But-2-enoyl-[acyl-carrier protein] + H2O (R04428, EC 2.3.1.-). Catalysed by fatty acid synthase, bacteria type: Mflv_2532.
Step 4: But-2-enoyl-[acyl-carrier protein] => Butyryl-[acp]. Butyryl-[acp] + NAD+ <=> But-2-enoyl-[acyl-carrier protein] + NADH + H+ (R04429, EC 1.3.1.9, 2.3.1.-). Catalysed by enoyl-[acyl-carrier protein] reductase II: Mflv_1222; fatty acid synthase, bacteria type: Mflv_2532.
Step 5: Butyryl-[acp] + Malonyl-[acyl-carrier protein] => 3-Oxohexanoyl-[acp]. Butyryl-[acp] + Malonyl-[acyl-carrier protein] <=> 3-Oxohexanoyl-[acp] + CO2 + Acyl-carrier protein (R04952, EC 2.3.1.-). Catalysed by fatty acid synthase, bacteria type: Mflv_2532.
Step 6: 3-Oxohexanoyl-[acp] => (3R)-3-Hydroxyhexanoyl-[acyl-carrier protein]. (3R)-3-Hydroxyhexanoyl-[acyl-carrier protein] + NADP+ <=> 3-Oxohexanoyl-[acp] + NADPH + H+ (R04953, EC 1.1.1.100, 2.3.1.-). Catalysed by 3-oxoacyl-[acyl-carrier protein] reductase: Mflv_0412, Mflv_1235, Mflv_1832, Mflv_2071, Mflv_2424, Mflv_4369; fatty acid synthase, bacteria type: Mflv_2532.
Step 7: (3R)-3-Hydroxyhexanoyl-[acyl-carrier protein] => trans-Hex-2-enoyl-[acp]. (3R)-3-Hydroxyhexanoyl-[acyl-carrier protein] <=> trans-Hex-2-enoyl-[acp] + H2O (R04954, EC 2.3.1.-). Catalysed by fatty acid synthase, bacteria type: Mflv_2532.
Step 8: trans-Hex-2-enoyl-[acp] => Hexanoyl-[acp]. Hexanoyl-[acp] + NAD+ <=> trans-Hex-2-enoyl-[acp] + NADH + H+ (R04955, EC 1.3.1.9, 2.3.1.-). Catalysed by enoyl-[acyl-carrier protein] reductase II: Mflv_1222; fatty acid synthase, bacteria type: Mflv_2532.
Step 9: Hexanoyl-[acp] + Malonyl-[acyl-carrier protein] => 3-Oxooctanoyl-[acp]. Hexanoyl-[acp] + Malonyl-[acyl-carrier protein] <=> 3-Oxooctanoyl-[acp] + CO2 + Acyl-carrier protein (R04957, EC 2.3.1.-). Catalysed by fatty acid synthase, bacteria type: Mflv_2532.
Step 10: 3-Oxooctanoyl-[acp] => (3R)-3-Hydroxyoctanoyl-[acyl-carrier protein]. (3R)-3-Hydroxyoctanoyl-[acyl-carrier protein] + NADP+ <=> 3-Oxooctanoyl-[acp] + NADPH + H+ (R04536, EC 1.1.1.100, 2.3.1.-). Catalysed by 3-oxoacyl-[acyl-carrier protein] reductase: Mflv_0412, Mflv_1235, Mflv_1832, Mflv_2071, Mflv_2424, Mflv_4369; fatty acid synthase, bacteria type: Mflv_2532.
Step 11: (3R)-3-Hydroxyoctanoyl-[acyl-carrier protein] => trans-Oct-2-enoyl-[acp]. (3R)-3-Hydroxyoctanoyl-[acyl-carrier protein] <=> trans-Oct-2-enoyl-[acp] + H2O (R04537, EC 2.3.1.-). Catalysed by fatty acid synthase, bacteria type: Mflv_2532.
Step 12: trans-Oct-2-enoyl-[acp] => Octanoyl-[acp]. Octanoyl-[acp] + NAD+ <=> trans-Oct-2-enoyl-[acp] + NADH + H+ (R04958, EC 1.3.1.9, 2.3.1.-). Catalysed by enoyl-[acyl-carrier protein] reductase II: Mflv_1222; fatty acid synthase, bacteria type: Mflv_2532.
Step 13: Octanoyl-[acp] + Malonyl-[acyl-carrier protein] => 3-Oxodecanoyl-[acp]. Octanoyl-[acp] + Malonyl-[acyl-carrier protein] <=> 3-Oxodecanoyl-[acp] + CO2 + Acyl-carrier protein (R04960, EC 2.3.1.-). Catalysed by fatty acid synthase, bacteria type: Mflv_2532.
Step 14: 3-Oxodecanoyl-[acp] => (3R)-3-Hydroxydecanoyl-[acyl-carrier protein]. (3R)-3-Hydroxydecanoyl-[acyl-carrier protein] + NADP+ <=> 3-Oxodecanoyl-[acp] + NADPH (R04534, EC 1.1.1.100, 2.3.1.-). Catalysed by 3-oxoacyl-[acyl-carrier protein] reductase: Mflv_0412, Mflv_1235, Mflv_1832, Mflv_2071, Mflv_2424, Mflv_4369; fatty acid synthase, bacteria type: Mflv_2532.
Step 15: (3R)-3-Hydroxydecanoyl-[acyl-carrier protein] => trans-Dec-2-enoyl-[acp]. (3R)-3-Hydroxydecanoyl-[acyl-carrier protein] <=> trans-Dec-2-enoyl-[acp] + H2O (R04535, EC 2.3.1.-). Catalysed by fatty acid synthase, bacteria type: Mflv_2532.
Step 16: trans-Dec-2-enoyl-[acp] => Decanoyl-[acp]. Decanoyl-[acp] + NAD+ <=> trans-Dec-2-enoyl-[acp] + NADH + H+ (R04961, EC 1.3.1.9, 2.3.1.-). Catalysed by enoyl-[acyl-carrier protein] reductase II: Mflv_1222; fatty acid synthase, bacteria type: Mflv_2532.
Step 17: Decanoyl-[acp] + Malonyl-[acyl-carrier protein] => 3-Oxododecanoyl-[acp]. Decanoyl-[acp] + Malonyl-[acyl-carrier protein] <=> 3-Oxododecanoyl-[acp] + CO2 + Acyl-carrier protein (R04963, EC 2.3.1.-). Catalysed by fatty acid synthase, bacteria type: Mflv_2532.
Step 18: 3-Oxododecanoyl-[acp] => (3R)-3-Hydroxydodecanoyl-[acyl-carrier protein]. (3R)-3-Hydroxydodecanoyl-[acyl-carrier protein] + NADP+ <=> 3-Oxododecanoyl-[acp] + NADPH + H+ (R04964, EC 1.1.1.100, 2.3.1.-). Catalysed by 3-oxoacyl-[acyl-carrier protein] reductase: Mflv_0412, Mflv_1235, Mflv_1832, Mflv_2071, Mflv_2424, Mflv_4369; fatty acid synthase, bacteria type: Mflv_2532.
Step 19: (3R)-3-Hydroxydodecanoyl-[acyl-carrier protein] => trans-Dodec-2-enoyl-[acp]. (3R)-3-Hydroxydodecanoyl-[acyl-carrier protein] <=> trans-Dodec-2-enoyl-[acp] + H2O (R04965, EC 2.3.1.-). Catalysed by fatty acid synthase, bacteria type: Mflv_2532.
Step 20: trans-Dodec-2-enoyl-[acp] => Dodecanoyl-[acyl-carrier protein]. Dodecanoyl-[acyl-carrier protein] + NAD+ <=> trans-Dodec-2-enoyl-[acp] + NADH + H+ (R04724, EC 1.3.1.9, 2.3.1.-). Catalysed by enoyl-[acyl-carrier protein] reductase II: Mflv_1222; fatty acid synthase, bacteria type: Mflv_2532.
Step 21: Dodecanoyl-[acyl-carrier protein] + Malonyl-[acyl-carrier protein] => 3-Oxotetradecanoyl-[acp]. Dodecanoyl-[acyl-carrier protein] + Malonyl-[acyl-carrier protein] <=> 3-Oxotetradecanoyl-[acp] + CO2 + Acyl-carrier protein (R04726, EC 2.3.1.-). Catalysed by fatty acid synthase, bacteria type: Mflv_2532.
Step 22: 3-Oxotetradecanoyl-[acp] => (3R)-3-Hydroxytetradecanoyl-[acyl-carrier protein]. (3R)-3-Hydroxytetradecanoyl-[acyl-carrier protein] + NADP+ <=> 3-Oxotetradecanoyl-[acp] + NADPH + H+ (R04566, EC 1.1.1.100, 2.3.1.-). Catalysed by 3-oxoacyl-[acyl-carrier protein] reductase: Mflv_0412, Mflv_1235, Mflv_1832, Mflv_2071, Mflv_2424, Mflv_4369; fatty acid synthase, bacteria type: Mflv_2532.
Step 23: (3R)-3-Hydroxytetradecanoyl-[acyl-carrier protein] => trans-Tetradec-2-enoyl-[acp]. (3R)-3-Hydroxytetradecanoyl-[acyl-carrier protein] <=> trans-Tetradec-2-enoyl-[acp] + H2O (R04568, EC 2.3.1.-). Catalysed by fatty acid synthase, bacteria type: Mflv_2532.
Step 24: trans-Tetradec-2-enoyl-[acp] => Tetradecanoyl-[acp]. Tetradecanoyl-[acp] + NAD+ <=> trans-Tetradec-2-enoyl-[acp] + NADH + H+ (R04966, EC 1.3.1.9, 2.3.1.-). Catalysed by enoyl-[acyl-carrier protein] reductase II: Mflv_1222; fatty acid synthase, bacteria type: Mflv_2532.
Step 25: Tetradecanoyl-[acp] + Malonyl-[acyl-carrier protein] => 3-Oxohexadecanoyl-[acp]. Tetradecanoyl-[acp] + Malonyl-[acyl-carrier protein] <=> 3-Oxohexadecanoyl-[acp] + CO2 + Acyl-carrier protein (R04968, EC 2.3.1.-). Catalysed by fatty acid synthase, bacteria type: Mflv_2532.
Step 26: 3-Oxohexadecanoyl-[acp] => (3R)-3-Hydroxypalmitoyl-[acyl-carrier protein]. (3R)-3-Hydroxypalmitoyl-[acyl-carrier protein] + NADP+ <=> 3-Oxohexadecanoyl-[acp] + NADPH + H+ (R04543, EC 1.1.1.100, 2.3.1.-). Catalysed by 3-oxoacyl-[acyl-carrier protein] reductase: Mflv_0412, Mflv_1235, Mflv_1832, Mflv_2071, Mflv_2424, Mflv_4369; fatty acid synthase, bacteria type: Mflv_2532.
Step 27: (3R)-3-Hydroxypalmitoyl-[acyl-carrier protein] => trans-Hexadec-2-enoyl-[acp]. (3R)-3-Hydroxypalmitoyl-[acyl-carrier protein] <=> trans-Hexadec-2-enoyl-[acp] + H2O (R04544, EC 2.3.1.-). Catalysed by fatty acid synthase, bacteria type: Mflv_2532.
Step 28: trans-Hexadec-2-enoyl-[acp] => Hexadecanoyl-[acp]. Hexadecanoyl-[acp] + NAD+ <=> trans-Hexadec-2-enoyl-[acp] + NADH + H+ (R04969, EC 1.3.1.9, 2.3.1.-). Catalysed by enoyl-[acyl-carrier protein] reductase II: Mflv_1222; fatty acid synthase, bacteria type: Mflv_2532.

## Reaction sequence 2 (genes listed for only part of it)
Step 1: Palmitoyl-CoA => trans-Hexadec-2-enoyl-CoA. Palmitoyl-CoA + FAD <=> trans-Hexadec-2-enoyl-CoA + FADH2 (R01279, EC 1.3.3.6, 1.3.8.7, 1.3.8.8). Catalysed by acyl-CoA oxidase: Mflv_2726; acyl-CoA dehydrogenase: Mflv_0398, Mflv_0734, Mflv_1095, Mflv_1884, Mflv_2442, Mflv_2446, Mflv_2451, Mflv_3829, Mflv_4456, Mflv_4468, Mflv_4558, Mflv_4612, Mflv_5167; long-chain-acyl-CoA dehydrogenase: Mflv_2118, Mflv_4601.
Step 2: trans-Hexadec-2-enoyl-CoA <=> (S)-3-Hydroxyhexadecanoyl-CoA. (S)-3-Hydroxyhexadecanoyl-CoA <=> trans-Hexadec-2-enoyl-CoA + H2O (R04738, EC 4.2.1.17). Catalysed by enoyl-CoA hydratase: Mflv_2036, Mflv_2557, Mflv_3669, Mflv_4270; 3-hydroxyacyl-CoA dehydrogenase / enoyl-CoA hydratase / 3-hydroxybutyryl-CoA epimerase: Mflv_1692.
Step 3: (S)-3-Hydroxyhexadecanoyl-CoA <=> 3-Oxopalmitoyl-CoA. (S)-3-Hydroxyhexadecanoyl-CoA + NAD+ <=> 3-Oxopalmitoyl-CoA + NADH + H+ (R04737, EC 1.1.1.35). Catalysed by 3-hydroxyacyl-CoA dehydrogenase / enoyl-CoA hydratase / 3-hydroxybutyryl-CoA epimerase: Mflv_1692.
Step 4: 3-Oxopalmitoyl-CoA <=> Tetradecanoyl-CoA + Acetyl-CoA. Tetradecanoyl-CoA + Acetyl-CoA <=> CoA + 3-Oxopalmitoyl-CoA (R03991, EC 2.3.1.16). Catalysed by acetyl-CoA acyltransferase: Mflv_1484, Mflv_1507, Mflv_4356, Mflv_2025, Mflv_2116, Mflv_2445, Mflv_3782.
Step 5: Tetradecanoyl-CoA => trans-Tetradec-2-enoyl-CoA. Tetradecanoyl-CoA + FAD <=> trans-Tetradec-2-enoyl-CoA + FADH2 (R03990, EC 1.3.3.6, 1.3.8.7, 1.3.8.8). Catalysed by acyl-CoA oxidase: Mflv_2726; acyl-CoA dehydrogenase: Mflv_0398, Mflv_0734, Mflv_1095, Mflv_1884, Mflv_2442, Mflv_2446, Mflv_2451, Mflv_3829, Mflv_4456, Mflv_4468, Mflv_4558, Mflv_4612, Mflv_5167; long-chain-acyl-CoA dehydrogenase: Mflv_2118, Mflv_4601.
Step 6: trans-Tetradec-2-enoyl-CoA <=> (S)-3-Hydroxytetradecanoyl-CoA. (S)-3-Hydroxytetradecanoyl-CoA <=> trans-Tetradec-2-enoyl-CoA + H2O (R04740, EC 4.2.1.17). Catalysed by enoyl-CoA hydratase: Mflv_2036, Mflv_2557, Mflv_3669, Mflv_4270; 3-hydroxyacyl-CoA dehydrogenase / enoyl-CoA hydratase / 3-hydroxybutyryl-CoA epimerase: Mflv_1692.
Step 7: (S)-3-Hydroxytetradecanoyl-CoA <=> 3-Oxotetradecanoyl-CoA. (S)-3-Hydroxytetradecanoyl-CoA + NAD+ <=> 3-Oxotetradecanoyl-CoA + NADH (R04739, EC 1.1.1.35). Catalysed by 3-hydroxyacyl-CoA dehydrogenase / enoyl-CoA hydratase / 3-hydroxybutyryl-CoA epimerase: Mflv_1692.
Step 8: 3-Oxotetradecanoyl-CoA <=> Lauroyl-CoA + Acetyl-CoA. Lauroyl-CoA + Acetyl-CoA <=> CoA + 3-Oxotetradecanoyl-CoA (R03858, EC 2.3.1.16). Catalysed by acetyl-CoA acyltransferase: Mflv_1484, Mflv_1507, Mflv_4356, Mflv_2025, Mflv_2116, Mflv_2445, Mflv_3782.
Step 9: Lauroyl-CoA => 2-trans-Dodecenoyl-CoA. Lauroyl-CoA + FAD <=> 2-trans-Dodecenoyl-CoA + FADH2 (R03857, EC 1.3.3.6, 1.3.8.7, 1.3.8.8). Catalysed by acyl-CoA oxidase: Mflv_2726; acyl-CoA dehydrogenase: Mflv_0398, Mflv_0734, Mflv_1095, Mflv_1884, Mflv_2442, Mflv_2446, Mflv_2451, Mflv_3829, Mflv_4456, Mflv_4468, Mflv_4558, Mflv_4612, Mflv_5167; long-chain-acyl-CoA dehydrogenase: Mflv_2118, Mflv_4601.
Step 10: 2-trans-Dodecenoyl-CoA <=> (S)-3-Hydroxydodecanoyl-CoA. (S)-3-Hydroxydodecanoyl-CoA <=> 2-trans-Dodecenoyl-CoA + H2O (R04170, EC 4.2.1.17). Catalysed by enoyl-CoA hydratase: Mflv_2036, Mflv_2557, Mflv_3669, Mflv_4270; 3-hydroxyacyl-CoA dehydrogenase / enoyl-CoA hydratase / 3-hydroxybutyryl-CoA epimerase: Mflv_1692.
Step 11: (S)-3-Hydroxydodecanoyl-CoA <=> 3-Oxododecanoyl-CoA. (S)-3-Hydroxydodecanoyl-CoA + NAD+ <=> 3-Oxododecanoyl-CoA + NADH + H+ (R04741, EC 1.1.1.35). Catalysed by 3-hydroxyacyl-CoA dehydrogenase / enoyl-CoA hydratase / 3-hydroxybutyryl-CoA epimerase: Mflv_1692.
Step 12: 3-Oxododecanoyl-CoA <=> Decanoyl-CoA + Acetyl-CoA. Decanoyl-CoA + Acetyl-CoA <=> CoA + 3-Oxododecanoyl-CoA (R04742, EC 2.3.1.16). Catalysed by acetyl-CoA acyltransferase: Mflv_1484, Mflv_1507, Mflv_4356, Mflv_2025, Mflv_2116, Mflv_2445, Mflv_3782.
Step 13: Decanoyl-CoA => trans-Dec-2-enoyl-CoA. Decanoyl-CoA + FAD <=> trans-Dec-2-enoyl-CoA + FADH2 (R04754, EC 1.3.3.6, 1.3.8.7, 1.3.8.8). Catalysed by acyl-CoA oxidase: Mflv_2726; acyl-CoA dehydrogenase: Mflv_0398, Mflv_0734, Mflv_1095, Mflv_1884, Mflv_2442, Mflv_2446, Mflv_2451, Mflv_3829, Mflv_4456, Mflv_4468, Mflv_4558, Mflv_4612, Mflv_5167; long-chain-acyl-CoA dehydrogenase: Mflv_2118, Mflv_4601.
Step 14: trans-Dec-2-enoyl-CoA <=> (S)-Hydroxydecanoyl-CoA. (S)-Hydroxydecanoyl-CoA <=> trans-Dec-2-enoyl-CoA + H2O (R04744, EC 4.2.1.17). Catalysed by enoyl-CoA hydratase: Mflv_2036, Mflv_2557, Mflv_3669, Mflv_4270; 3-hydroxyacyl-CoA dehydrogenase / enoyl-CoA hydratase / 3-hydroxybutyryl-CoA epimerase: Mflv_1692.
Step 15: (S)-Hydroxydecanoyl-CoA <=> 3-Oxodecanoyl-CoA. Reaction R04743. No gene is listed for this step.
Step 16: 3-Oxodecanoyl-CoA <=> Octanoyl-CoA + Acetyl-CoA. Octanoyl-CoA + Acetyl-CoA <=> CoA + 3-Oxodecanoyl-CoA (R03778, EC 2.3.1.16). Catalysed by acetyl-CoA acyltransferase: Mflv_1484, Mflv_1507, Mflv_4356, Mflv_2025, Mflv_2116, Mflv_2445, Mflv_3782.
Step 17: Octanoyl-CoA => trans-Oct-2-enoyl-CoA. Octanoyl-CoA + FAD <=> trans-Oct-2-enoyl-CoA + FADH2 (R03777, EC 1.3.3.6, 1.3.8.7, 1.3.8.8). Catalysed by acyl-CoA oxidase: Mflv_2726; acyl-CoA dehydrogenase: Mflv_0398, Mflv_0734, Mflv_1095, Mflv_1884, Mflv_2442, Mflv_2446, Mflv_2451, Mflv_3829, Mflv_4456, Mflv_4468, Mflv_4558, Mflv_4612, Mflv_5167; long-chain-acyl-CoA dehydrogenase: Mflv_2118, Mflv_4601.
Step 18: trans-Oct-2-enoyl-CoA <=> (S)-3-Hydroxyoctanoyl-CoA. (S)-3-Hydroxyoctanoyl-CoA <=> trans-Oct-2-enoyl-CoA + H2O (R04746, EC 4.2.1.17). Catalysed by enoyl-CoA hydratase: Mflv_2036, Mflv_2557, Mflv_3669, Mflv_4270; 3-hydroxyacyl-CoA dehydrogenase / enoyl-CoA hydratase / 3-hydroxybutyryl-CoA epimerase: Mflv_1692.
Step 19: (S)-3-Hydroxyoctanoyl-CoA <=> 3-Oxooctanoyl-CoA. (S)-3-Hydroxyoctanoyl-CoA + NAD+ <=> 3-Oxooctanoyl-CoA + NADH + H+ (R04745, EC 1.1.1.35). Catalysed by 3-hydroxyacyl-CoA dehydrogenase / enoyl-CoA hydratase / 3-hydroxybutyryl-CoA epimerase: Mflv_1692.
Step 20: 3-Oxooctanoyl-CoA <=> Hexanoyl-CoA + Acetyl-CoA. Hexanoyl-CoA + Acetyl-CoA <=> CoA + 3-Oxooctanoyl-CoA (R04747, EC 2.3.1.16). Catalysed by acetyl-CoA acyltransferase: Mflv_1484, Mflv_1507, Mflv_4356, Mflv_2025, Mflv_2116, Mflv_2445, Mflv_3782.
Step 21: Hexanoyl-CoA => trans-Hex-2-enoyl-CoA. Hexanoyl-CoA + FAD <=> trans-Hex-2-enoyl-CoA + FADH2 (R04751, EC 1.3.3.6, 1.3.8.7, 1.3.8.8). Catalysed by acyl-CoA oxidase: Mflv_2726; acyl-CoA dehydrogenase: Mflv_0398, Mflv_0734, Mflv_1095, Mflv_1884, Mflv_2442, Mflv_2446, Mflv_2451, Mflv_3829, Mflv_4456, Mflv_4468, Mflv_4558, Mflv_4612, Mflv_5167; long-chain-acyl-CoA dehydrogenase: Mflv_2118, Mflv_4601.
Step 22: trans-Hex-2-enoyl-CoA <=> (S)-Hydroxyhexanoyl-CoA. (S)-Hydroxyhexanoyl-CoA <=> trans-Hex-2-enoyl-CoA + H2O (R04749, EC 4.2.1.17). Catalysed by enoyl-CoA hydratase: Mflv_2036, Mflv_2557, Mflv_3669, Mflv_4270; 3-hydroxyacyl-CoA dehydrogenase / enoyl-CoA hydratase / 3-hydroxybutyryl-CoA epimerase: Mflv_1692.
Step 23: (S)-Hydroxyhexanoyl-CoA <=> 3-Oxohexanoyl-CoA. (S)-Hydroxyhexanoyl-CoA + NAD+ <=> 3-Oxohexanoyl-CoA + NADH + H+ (R04748, EC 1.1.1.35). Catalysed by 3-hydroxyacyl-CoA dehydrogenase / enoyl-CoA hydratase / 3-hydroxybutyryl-CoA epimerase: Mflv_1692.
Step 24: 3-Oxohexanoyl-CoA <=> Butanoyl-CoA + Acetyl-CoA. Acetyl-CoA + Butanoyl-CoA <=> CoA + 3-Oxohexanoyl-CoA (R01177, EC 2.3.1.16, 2.3.1.9). Catalysed by acetyl-CoA C-acetyltransferase: Mflv_0411, Mflv_1347, Mflv_1484, Mflv_1507, Mflv_1536, Mflv_1691, Mflv_1808, Mflv_1869, Mflv_2040, Mflv_2340, Mflv_2505, Mflv_3340, Mflv_4356, Mflv_4368, Mflv_4625; acetyl-CoA acyltransferase: Mflv_1484, Mflv_1507, Mflv_4356, Mflv_2025, Mflv_2116, Mflv_2445, Mflv_3782.
Step 25: Butanoyl-CoA <=> Crotonoyl-CoA. Butanoyl-CoA + FAD <=> FADH2 + Crotonoyl-CoA (R01175, EC 1.3.3.6, 1.3.8.7). Catalysed by acyl-CoA oxidase: Mflv_2726; acyl-CoA dehydrogenase: Mflv_0398, Mflv_0734, Mflv_1095, Mflv_1884, Mflv_2442, Mflv_2446, Mflv_2451, Mflv_3829, Mflv_4456, Mflv_4468, Mflv_4558, Mflv_4612, Mflv_5167.
Step 26: Crotonoyl-CoA <=> (S)-3-Hydroxybutanoyl-CoA. (S)-3-Hydroxybutanoyl-CoA <=> Crotonoyl-CoA + H2O (R03026, EC 4.2.1.17). Catalysed by enoyl-CoA hydratase: Mflv_2036, Mflv_2557, Mflv_3669, Mflv_4270; 3-hydroxyacyl-CoA dehydrogenase / enoyl-CoA hydratase / 3-hydroxybutyryl-CoA epimerase: Mflv_1692.
Step 27: (S)-3-Hydroxybutanoyl-CoA <=> Acetoacetyl-CoA. (S)-3-Hydroxybutanoyl-CoA + NAD+ <=> Acetoacetyl-CoA + NADH + H+ (R01975, EC 1.1.1.35). Catalysed by 3-hydroxyacyl-CoA dehydrogenase / enoyl-CoA hydratase / 3-hydroxybutyryl-CoA epimerase: Mflv_1692.
Step 28: Acetoacetyl-CoA <=> Acetyl-CoA. 2 Acetyl-CoA <=> CoA + Acetoacetyl-CoA (R00238, EC 2.3.1.16, 2.3.1.9). Catalysed by acetyl-CoA C-acetyltransferase: Mflv_0411, Mflv_1347, Mflv_1484, Mflv_1507, Mflv_1536, Mflv_1691, Mflv_1808, Mflv_1869, Mflv_2040, Mflv_2340, Mflv_2505, Mflv_3340, Mflv_4356, Mflv_4368, Mflv_4625; acetyl-CoA acyltransferase: Mflv_1484, Mflv_1507, Mflv_4356, Mflv_2025, Mflv_2116, Mflv_2445, Mflv_3782.

## Reaction sequence 3
Step 1: Acetyl-CoA => Malonyl-CoA. ATP + Acetyl-CoA + HCO3- <=> ADP + Orthophosphate + Malonyl-CoA (R00742, EC 6.4.1.2). Catalysed by acetyl-CoA carboxylase biotin carboxyl carrier protein: Mflv_4687; acetyl-CoA/propionyl-CoA/long-chain acyl-CoA carboxylase, biotin carboxylase, biotin carboxyl carrier protein: Mflv_4784; acetyl-CoA/propionyl-CoA carboxylase carboxyl transferase subunit: Mflv_2775.
Step 2: Malonyl-CoA => Malonyl-[acyl-carrier protein]. Malonyl-CoA + Acyl-carrier protein <=> CoA + Malonyl-[acyl-carrier protein] (R01626, EC 2.3.1.39, 2.3.1.-). Catalysed by [acyl-carrier-protein] S-malonyltransferase: Mflv_2779, Mflv_5103; fatty acid synthase, bacteria type: Mflv_2532.
Step 3: From the substrate of step 1: Acetyl-CoA => Acetyl-[acyl-carrier protein]. Acetyl-CoA + Acyl-carrier protein <=> CoA + Acetyl-[acyl-carrier protein] (R01624, EC 2.3.1.-). Catalysed by fatty acid synthase, bacteria type: Mflv_2532.
Step 4: Acetyl-[acyl-carrier protein] + Malonyl-[acyl-carrier protein] => Acetoacetyl-[acp]. Reaction R04355 (Mflv_2532), as in step 1 of reaction sequence 1.
- Alternative to steps 3-4: Acetyl-CoA + Malonyl-[acyl-carrier protein] => Acetoacetyl-[acp]. Acetyl-CoA + Malonyl-[acyl-carrier protein] <=> Acetoacetyl-[acp] + CoA + CO2 (R10707, EC 2.3.1.180). Catalysed by 3-oxoacyl-[acyl-carrier-protein] synthase III: Mflv_2539, Mflv_2540.

## Further reactions
- (6Z,9Z,12Z,15Z,18Z,21Z)-Tetracosahexaenoyl-CoA => (2E,6Z,9Z,12Z,15Z,18Z,21Z)-Tetracosaheptaenoyl-CoA. (6Z,9Z,12Z,15Z,18Z,21Z)-Tetracosahexaenoyl-CoA + Oxygen <=> (2E,6Z,9Z,12Z,15Z,18Z,21Z)-Tetracosaheptaenoyl-CoA + Hydrogen peroxide (R07934, EC 1.3.3.6). Catalysed by acyl-CoA oxidase: Mflv_2726.
- (6Z,9Z,12Z,15Z,18Z)-Tetracosapentaenoyl-CoA => (2E,6Z,9Z,12Z,15Z,18Z)-Tetracosahexaenoyl-CoA. (6Z,9Z,12Z,15Z,18Z)-Tetracosapentaenoyl-CoA + Oxygen <=> (2E,6Z,9Z,12Z,15Z,18Z)-Tetracosahexaenoyl-CoA + Hydrogen peroxide (R07950, EC 1.3.3.6). Catalysed by acyl-CoA oxidase: Mflv_2726.
- Hexadecanoic acid => Palmitoyl-CoA. ATP + Hexadecanoic acid + CoA <=> AMP + Palmitoyl-CoA + Diphosphate (R01280, EC 6.2.1.3). Catalysed by long-chain-fatty-acid---CoA ligase: Mflv_0027, Mflv_1694, Mflv_2392, Mflv_2962.
- Hexadecanoyl-[acp] => 3-Oxostearoyl-[acp]. Hexadecanoyl-[acp] + Malonyl-[acyl-carrier protein] <=> 3-Oxostearoyl-[acp] + Acyl-carrier protein + CO2 (R07762, EC 2.3.1.-). Catalysed by fatty acid synthase, bacteria type: Mflv_2532.
- 3-Oxostearoyl-[acp] => (3R)-3-Hydroxyoctadecanoyl-[acyl-carrier protein]. 3-Oxostearoyl-[acp] + NADPH + H+ <=> (3R)-3-Hydroxyoctadecanoyl-[acyl-carrier protein] + NADP+ (R07763, EC 1.1.1.100, 2.3.1.-). Catalysed by 3-oxoacyl-[acyl-carrier protein] reductase: Mflv_0412, Mflv_1235, Mflv_1832, Mflv_2071, Mflv_2424, Mflv_4369; fatty acid synthase, bacteria type: Mflv_2532.
- (3R)-3-Hydroxyoctadecanoyl-[acyl-carrier protein] => (2E)-Octadecenoyl-[acp]. (3R)-3-Hydroxyoctadecanoyl-[acyl-carrier protein] <=> (2E)-Octadecenoyl-[acp] + H2O (R07764, EC 2.3.1.-). Catalysed by fatty acid synthase, bacteria type: Mflv_2532.
- (2E)-Octadecenoyl-[acp] => Octadecanoyl-[acyl-carrier protein]. (2E)-Octadecenoyl-[acp] + NADH + H+ <=> Octadecanoyl-[acyl-carrier protein] + NAD+ (R07765, EC 1.3.1.9, 2.3.1.-). Catalysed by enoyl-[acyl-carrier protein] reductase II: Mflv_1222; fatty acid synthase, bacteria type: Mflv_2532.
- Links Octadecanoyl-[acyl-carrier protein] and Oleoyl-[acyl-carrier protein]. Octadecanoyl-[acyl-carrier protein] + 2 Reduced ferredoxin + Oxygen + 2 H+ <=> Oleoyl-[acyl-carrier protein] + 2 Oxidized ferredoxin + 2 H2O (R03370, EC 1.14.19.2). Catalysed by acyl-[acyl-carrier protein] desaturase: Mflv_1668; acyl-[acyl-carrier protein] desaturase: Mflv_2061.
- Hexadecanoyl-[acp] => Palmitoyl-CoA. Hexadecanoyl-[acp] + CoA <=> Palmitoyl-CoA + Acyl-carrier protein (R10700, EC 2.3.1.-). Catalysed by fatty acid synthase, bacteria type: Mflv_2532.
- Links Stearoyl-CoA and Oleoyl-CoA. Stearoyl-CoA + NADPH + H+ + Oxygen <=> Oleoyl-CoA + NADP+ + 2 H2O (R12048, EC 1.14.19.-). Catalysed by NADPH-dependent stearoyl-CoA 9-desaturase: Mflv_4698, Mflv_4814, Mflv_5222, Mflv_5246; stearoyl-CoA 9-desaturase NADPH oxidoreductase: Mflv_4699, Mflv_4815, Mflv_5247.

This pathway is Fatty acid metabolism - Mycolicibacterium gilvum PYR-GCK.
KEGG pathway mgi01212
Class: Pathway map

## Modules complete in this genome
- beta-Oxidation, acyl-CoA synthesis (M00086)
- Fatty acid biosynthesis, initiation (M00082)
- Fatty acid biosynthesis, elongation (M00083)
- beta-Oxidation (M00087)
